Beta oxidation of unsaturated fatty acids (n-9) (peroxisomal) in Homo sapiens
Subsystem of blankName (QuantitativeBiology/ai-hackathon-humangem), a genome-scale metabolic model of Homo sapiens. It holds 38 reactions and 9 genes.

- FAD + hexacosenoyl-CoA => FADH2 + trans,cis-2,17-hexacosadienoyl-CoA in the peroxisome. MAR03326 (EC 1.3.3.6), encoded by ACOX3 or ACOX1.
- H2O + trans,cis-2,17-hexacosadienoyl-CoA => 3(S)-hydroxy-hexacosenoyl-CoA in the peroxisome. MAR03327 (EC 4.2.1.17), encoded by HADHA and EHHADH and ECI1 and ECI2.
- 3(S)-hydroxy-hexacosenoyl-CoA + NAD+ => 3-oxo-hexacosenoyl-CoA + H+ + NADH in the peroxisome. MAR03328 (EC 1.1.1.35, 1.1.1.211), encoded by ACAA1 and EHHADH and HSD17B4.
- 3-oxo-hexacosenoyl-CoA + CoA => (15Z)-tetracosenoyl-CoA + acetyl-CoA in the peroxisome. MAR03329 (EC 2.3.1.16), encoded by ACAA1 and MYO5B.
- (15Z)-tetracosenoyl-CoA + FAD => FADH2 + trans,cis-2,15-tetracosadienoyl-CoA in the peroxisome. MAR03330 (EC 1.3.3.6), encoded by ACOX3 or ACOX1.
- H2O + trans,cis-2,15-tetracosadienoyl-CoA => 3(S)-hydroxy-cis-15-tetracosaenoyl-CoA in the peroxisome. MAR03331 (EC 4.2.1.17), encoded by HADHA and EHHADH and ECI1 and ECI2.
- 3(S)-hydroxy-cis-15-tetracosaenoyl-CoA + NAD+ => 3-oxo-cis-15-tetracosaenoyl-CoA + H+ + NADH in the peroxisome. MAR03332 (EC 1.1.1.35, 1.1.1.211), encoded by ACAA1 and EHHADH and HSD17B4.
- 3-oxo-cis-15-tetracosaenoyl-CoA + CoA => (13Z)-docosenoyl-CoA + acetyl-CoA in the peroxisome. MAR03333 (EC 2.3.1.16), encoded by ACAA1 and MYO5B.
- (13Z)-docosenoyl-CoA + FAD => FADH2 + trans,cis-2,13-docosadienoyl-CoA in the peroxisome. MAR03334 (EC 1.3.3.6), encoded by ACOX3 or ACOX1.
- H2O + trans,cis-2,13-docosadienoyl-CoA => 3(S)-hydroxy-13-cis-docosenoyl-CoA in the peroxisome. MAR03335 (EC 4.2.1.17), encoded by HADHA and EHHADH and ECI1 and ECI2.
- 3(S)-hydroxy-13-cis-docosenoyl-CoA + NAD+ => 3-oxo-13cis-docosenoyl-CoA + H+ + NADH in the peroxisome. MAR03336 (EC 1.1.1.35, 1.1.1.211), encoded by ACAA1 and EHHADH and HSD17B4.
- 3-oxo-13cis-docosenoyl-CoA + CoA => (11Z)-eicosenoyl-CoA + acetyl-CoA in the peroxisome. MAR03337 (EC 2.3.1.16), encoded by ACAA1 and MYO5B.
- (11Z)-eicosenoyl-CoA + FAD => FADH2 + trans,cis-2,11-eicosadienoyl-CoA in the peroxisome. MAR03338 (EC 1.3.3.6), encoded by ACOX3 or ACOX1.
- H2O + trans,cis-2,11-eicosadienoyl-CoA => 3(S)-hydroxy-11-cis-eicosenoyl-CoA in the peroxisome. MAR03339 (EC 4.2.1.17), encoded by HADHA and EHHADH and ECI1 and ECI2.
- 3(S)-hydroxy-11-cis-eicosenoyl-CoA + NAD+ => 3-oxo-11-cis-eicosenoyl-CoA + H+ + NADH in the peroxisome. MAR03340 (EC 1.1.1.35, 1.1.1.211), encoded by ACAA1 and EHHADH and HSD17B4.
- 3-oxo-11-cis-eicosenoyl-CoA + CoA => acetyl-CoA + oleoyl-CoA in the peroxisome. MAR03341 (EC 2.3.1.16), encoded by ACAA1 and MYO5B.
- FAD + oleoyl-CoA => FADH2 + trans,cis-octadeca-2,9-dienoyl-CoA in the peroxisome. MAR03342 (EC 1.3.3.6), encoded by ACOX3 or ACOX1.
- H2O + trans,cis-octadeca-2,9-dienoyl-CoA => (S)-3-hydroxyoleyleoyl-CoA in the peroxisome. MAR03343 (EC 4.2.1.17), encoded by HADHA and EHHADH and ECI1 and ECI2.
- (S)-3-hydroxyoleyleoyl-CoA + NAD+ => 3-oxooleoyl-CoA + H+ + NADH in the peroxisome. MAR03344 (EC 1.1.1.35, 1.1.1.211), encoded by ACAA1 and EHHADH and HSD17B4.
- 3-oxooleoyl-CoA + CoA => 7-hexadecenoyl-CoA + acetyl-CoA in the peroxisome. MAR03345 (EC 2.3.1.16), encoded by ACAA1 and MYO5B.
- 7-hexadecenoyl-CoA + FAD => FADH2 + trans,cis-hexadeca-2,7-dienoyl-CoA in the peroxisome. MAR03346 (EC 1.3.3.6), encoded by ACOX3 or ACOX1. PMID 1047780, 8973539, 11135616.
- H2O + trans,cis-hexadeca-2,7-dienoyl-CoA => (S)-3-hydroxy-7-hexadecenoyl-CoA in the peroxisome. MAR03347 (EC 4.2.1.17), encoded by HADHA and EHHADH and ECI1 and ECI2. PMID 9920399, 10407780, 9568246, 7923814.
- (S)-3-hydroxy-7-hexadecenoyl-CoA + NAD+ => 3-oxo-7-hexadecenoyl-CoA + H+ + NADH in the peroxisome. MAR03348 (EC 1.1.1.35, 1.1.1.211), encoded by ACAA1 and EHHADH and HSD17B4. PMID 7923814, 8319713, 11427448, 9920399.
- 3-oxo-7-hexadecenoyl-CoA + CoA => 5-tetradecenoyl-CoA + acetyl-CoA in the peroxisome. MAR03349 (EC 2.3.1.16), encoded by ACAA1 and MYO5B. PMID 7923814, 9920399, 9568246.
- 5-tetradecenoyl-CoA + FAD => FADH2 + trans,cis-myristo-2,5-dienoyl-CoA in the peroxisome. MAR03350 (EC 1.3.3.6), encoded by ACOX3 or ACOX1. PMID 1047780, 8973539, 11135616.
- H2O + trans,cis-myristo-2,5-dienoyl-CoA => cis-(3S)-hydroxytetradec-5-enoyl-CoA in the peroxisome. MAR03351 (EC 4.2.1.17), encoded by HADHA and EHHADH and ECI1 and ECI2. PMID 9568246, 7923814, 9920399, 10407780.
- cis-(3S)-hydroxytetradec-5-enoyl-CoA + NAD+ => 3-oxomyrist-5-enoyl-CoA + H+ + NADH in the peroxisome. MAR03352 (EC 1.1.1.35, 1.1.1.211), encoded by ACAA1 and EHHADH and HSD17B4. PMID 8319713, 11427448, 9920399, 7923814.
- 3-oxomyrist-5-enoyl-CoA + CoA => (3Z)-dodecenoyl-CoA + acetyl-CoA in the peroxisome. MAR03353 (EC 2.3.1.16), encoded by ACAA1 and MYO5B. PMID 9920399, 9568246, 7923814.
- (2E)-dodecenoyl-CoA <=> (3Z)-dodecenoyl-CoA in the peroxisome. 3-cis-Dodecenoyl-CoA delta3-cis-delta2-trans-isomerase (EC 5.3.3.8), encoded by HADHA and EHHADH and ECI1 and ECI2. PMID 8486162.
- (2E)-dodecenoyl-CoA <=> (5Z)-dodecenoyl-CoA in the peroxisome. MAR03375 (EC 5.3.3.8), encoded by HADHA and EHHADH and ECI1 and ECI2.
- FAD + palmitoleoyl-CoA <=> FADH2 + trans,cis-hexadeca-2,9-dienoyl-CoA in the peroxisome. MAR03276 (EC 1.3.99.3, 1.3.3.6), encoded by ACOX3 or ACOX1. PMID 1047780, 11135616, 8973539.
- H2O + trans,cis-hexadeca-2,9-dienoyl-CoA => (S)-3-hydroxypalmitoleoyl-CoA in the peroxisome. MAR03365 (EC 4.2.1.17), encoded by HADHA and EHHADH and ECI1 and ECI2. PMID 9920399, 10407780, 9568246, 7923814.
- (S)-3-hydroxypalmitoleoyl-CoA + NAD+ => 3-oxopalmitoleoyl-CoA + H+ + NADH in the peroxisome. MAR03367 (EC 1.1.1.35, 1.1.1.211), encoded by ACAA1 and EHHADH and HSD17B4. PMID 7923814, 8319713, 11427448, 9920399.
- 3-oxopalmitoleoyl-CoA + CoA => (7Z)-tetradecenoyl-CoA + acetyl-CoA in the peroxisome. MAR03368 (EC 2.3.1.16), encoded by ACAA1 and MYO5B. PMID 7923814, 9920399, 9568246.
- (7Z)-tetradecenoyl-CoA + FAD <=> FADH2 + trans,cis-myristo-2,7-dienoyl-CoA in the peroxisome. MAR03289 (EC 1.3.99.3, 1.3.3.6), encoded by ACOX3 or ACOX1. PMID 1047780, 11135616, 8973539.
- H2O + trans,cis-myristo-2,7-dienoyl-CoA => cis-(3S)-hydroxytetradec-7-enoyl-CoA in the peroxisome. MAR03370 (EC 4.2.1.17), encoded by HADHA and EHHADH and ECI1 and ECI2. PMID 9568246, 7923814, 9920399, 10407780.
- cis-(3S)-hydroxytetradec-7-enoyl-CoA + NAD+ => 3-oxomyrist-7-enoyl-CoA + H+ + NADH in the peroxisome. MAR03372 (EC 1.1.1.35, 1.1.1.211), encoded by ACAA1 and EHHADH and HSD17B4. PMID 8319713, 11427448, 9920399, 7923814.
- 3-oxomyrist-7-enoyl-CoA + CoA => (5Z)-dodecenoyl-CoA + acetyl-CoA in the peroxisome. MAR03373 (EC 2.3.1.16), encoded by ACAA1 and MYO5B. PMID 9920399, 9568246, 7923814.